One subsystem of SRR9275272.asm1 (Gibbons-Lab/2021_microbiome_course_data), a genome-scale metabolic model of an organism or community that the file does not name: 3 reactions and 2 genes.
The model file names no subsystems; reactions are grouped by the subsystem or pathway that their identifiers have in BiGG, VMH, KEGG or MetaCyc, so a group may be only a fragment of its pathway.

reaction | equation | compartment | EC | gene rule | PMID
Branched-chain-amino-acid transaminase | (S)-3-Methyl-2-oxopentanoate + L-Glutamate ⇌ 2-Oxoglutarate + L-Isoleucine | cytosol | - | k141_52_54 | -
OIVD2E | (S)-3-Methyl-2-oxopentanoate + CoA + 4 H+ + NAD+ → CO2 + 2-methylbutanoyl-CoA + NADH | cytosol | - | - | -
VOR2bE | 3-Methyl-2-oxobutanoate + CoA + Oxidized ferredoxin → CO2 + Reduced ferredoxin + H+ + Isobutyryl-CoA | cytosol | - | k141_61_373 | -

Genes: k141_52_54, k141_61_373

Subsystem: Stickland Reaction